One subsystem of Anaerotruncus_SEED_model (itsamit/BovineGut), a genome-scale metabolic model of an organism or community that the file does not name: 3 reactions and 4 genes.
The model file names no subsystems; reactions are grouped by the subsystem or pathway that their identifiers have in BiGG, VMH, KEGG or MetaCyc, so a group may be only a fragment of its pathway.

- ATP + Inositol 1,3,4-trisphosphate <-> ADP + Inositol 1,3,4,5-tetrakisphosphate in the cytosol_0. ATP:1D-myo-inositol-1,3,4-trisphosphate 5-phosphotransferase (EC 2.7.1.134, 2.7.1.159), encoded by fig|6666666.1104744.peg.1260 or fig|6666666.1104744.peg.4226 or fig|6666666.1104744.peg.2429.
- ATP + Inositol 1,3,4-trisphosphate <-> ADP + Inositol 1,3,4,6-tetrakisphosphate in the cytosol_0. ATP:1D-myo-inositol-1,3,4-trisphosphate 6-phosphotransferase (EC 2.7.1.159), encoded by fig|6666666.1104744.peg.2429 or fig|6666666.1104744.peg.1260 or fig|6666666.1104744.peg.4226.
- H2O + Phytate <-> Phosphate + H+ + Inositol 1,2,3,5,6-pentakisphosphate in the cytosol_0. myo inositol hexakisphosphate 4 phosphohydrolase (EC 3.1.3.26, 3.1.3.62), encoded by fig|6666666.1104744.peg.1937.

Subsystem: Inositol phosphate metabolism